Phospholipid Biosynthesis (SMP0466917)

Organism: Prevotella denticola DSM 20614 = JCM 13449
Category: Metabolite Pathway / Metabolic
Propagated by homology from SMP0001017

Description:
Phospholipids are membrane components in E. coli. The major phospholipids of E. coli are phosphatidylethanolamine, phosphatidylglycerol, and cardiolipin. All phospholipids contain sn-glycerol-3-phosphate esterified with fatty acids at the sn-1 and sn-2 positions. The reaction starts from a glycerone phosphate (dihydroxyacetone phosphate) produced in glycolysis. The glycerone phosphate is transformed into an sn-glycerol 3-phosphate (glycerol 3 phosphate) by NADPH-driven glycerol-3-phosphate dehydrogenase. sn-Glycerol 3-phosphate is transformed to a 1-acyl-sn-glycerol 3-phosphate (lysophosphatidic acid). This can be achieved by an sn-glycerol-3-phosphate acyltransferase that interacts either with a long-chain acyl-CoA or with an acyl-[acp]. The 1-acyl-sn-glycerol 3-phosphate is transformed into a 1,2-diacyl-sn-glycerol 3-phosphate (phosphatidic acid) through a 1-acylglycerol-3-phosphate O-acyltransferase. This compound is then converted into a CPD-diacylglycerol through a CTP phosphatidate cytididyltransferase. CPD-diacylglycerol can be transformed either into an L-1-phosphatidylserine or an L-1-phosphatidylglycerol-phosphate through a phosphatidylserine synthase or a phosphatidylglycerophosphate synthase, respectively. The L-1-phosphatidylserine transforms into L-1-phosphatidylethanolamine through a phosphatidylserine decarboxylase. On the other hand, L-1-phosphatidylglycerol-phosphate gets transformed into an L-1-phosphatidyl-glycerol through a phosphatidylglycerophosphatase. These 2 products combine to produce a cardiolipin and an ethanolamine. The L-1 phosphatidyl-glycerol can also interact with cardiolipin synthase resulting in a glycerol and a cardiolipin.